Path2Models BMID000000141093: D-Arginine and D-ornithine metabolism
Organism: Amycolatopsis mediterranei (strain U-32)
3 reactions.
The model assigns no subsystems; reactions are grouped by the KEGG pathway of their KEGG reaction, so a group may be only a fragment of its pathway. Arrows are two-way because the pipeline did not curate directions.

1. D-threo-2,4-diaminopentanoate:NADP+ oxidoreductase(deaminating), EC 1.2.1.12, 1.4.1.12
   H(+) + NH4(+) + 2-amino-4-oxopentanoic acid zwitterion + NADPH <-> (2R,4S)-2,4-diazaniumylpentanoate + H2O + NADP(+)  (intracellular)

2. D-Ornithine 4,5-aminomutase, EC 5.4.3.5
   D-ornithinium(1+) <-> (2R,4S)-2,4-diazaniumylpentanoate  (intracellular)

3. ornithine racemase, EC 5.1.1.10, 5.1.1.12, 5.1.1.9
   L-ornithinium(1+) <-> D-ornithinium(1+)  (intracellular)